Trypanosoma cruzi Dm28c_GCA_003177105.1.seed (wupeng1998/PEAR): Phenylalanine metabolism
Organism: Trypanosoma cruzi Dm28c
3 reactions and 13 genes.
The model file names no subsystems; reactions are grouped by the subsystem or pathway that their identifiers have in BiGG, VMH, KEGG or MetaCyc, so a group may be only a fragment of its pathway.

1. acetaldehyde:NAD+ oxidoreductase (CoA-acetylating), EC 1.2.1.10
   NAD + CoA + Acetaldehyde ⇌ NADH + Acetyl-CoA + H+  (cytosol)
   Genes: PWU85742.1 or PWU87926.1 or PWU85755.1 or PWV01581.1 or PWU88263.1 or PWU88273.1 or PWU87920.1 or PWU85749.1

2. (S)-3-hydroxyacyl-CoA:NAD+ oxidoreductase, EC 1.1.1.157, 1.1.1.35
   NAD + 4 H+ + (3S)-3-Hydroxyadipyl-CoA ⇌ NADH + 3-Oxoadipyl-CoA  (cytosol)
   Genes: PWU89720.1 or PWU90448.1 or PWU85631.1 or PWU99872.1

3. L-Phenylalanine:2-oxoglutarate aminotransferase, EC 2.6.1.1, 2.6.1.5, 2.6.1.57
   2-Oxoglutarate + L-Phenylalanine ⇌ L-Glutamate + Phenylpyruvate  (cytosol)
   Genes: PWU93994.1

Genes: PWU85742.1, PWU87926.1, PWU85755.1, PWV01581.1, PWU88263.1, PWU88273.1, PWU87920.1, PWU85749.1, PWU89720.1, PWU90448.1, PWU85631.1, PWU99872.1, PWU93994.1